gamma-linolenate biosynthesis II (animals) in Hyphomicrobium nitrativorans
Subsystem of Hyphomicrobium-nitrativorans (paromita98/RECONSTRUCTION-OF-GENOME-SCALE-METABOLIC-MODEL), a genome-scale metabolic model of Hyphomicrobium nitrativorans. It holds 33 reactions and 1 gene.

reaction | equation | compartment | EC | gene rule | PMID
Butanoate:CoA ligase (AMP-forming) | ATP + CoA + Butyrate → H+ + AMP + PPi + Butyryl-CoA | cytosol | 6.2.1.3 | NC_022997_1_2398659_2400329 | -
Palmitate:CoA ligase (AMP-forming) | ATP + CoA + Palmitate → H+ + AMP + PPi + Palmitoyl-CoA | cytosol | 6.2.1.3 | NC_022997_1_2398659_2400329 | -
FACOAL140(ISO) | ATP + CoA + fa1 → AMP + PPi + fa1coa | cytosol | 6.2.1.3 | NC_022997_1_2398659_2400329 | -
FACOAL150(anteiso) | ATP + CoA + fa4 → AMP + PPi + fa4coa | cytosol | 6.2.1.3 | NC_022997_1_2398659_2400329 | -
FACOAL150(ISO) | ATP + CoA + fa3 → AMP + PPi + fa3coa | cytosol | 6.2.1.3 | NC_022997_1_2398659_2400329 | -
FACOAL160(ISO) | ATP + CoA + fa6 → AMP + PPi + fa6coa | cytosol | 6.2.1.3 | NC_022997_1_2398659_2400329 | -
FACOAL170(anteiso) | ATP + CoA + fa12 → AMP + PPi + fa12coa | cytosol | 6.2.1.3 | NC_022997_1_2398659_2400329 | -
FACOAL170(ISO) | ATP + CoA + fa11 → AMP + PPi + fa11coa | cytosol | 6.2.1.3 | NC_022997_1_2398659_2400329 | -
acyl-coenzyme A ligase | ATP + CoA + Myristic acid → H+ + AMP + PPi + Myristoyl-CoA | cytosol | 6.2.1.3 | NC_022997_1_2398659_2400329 | -
fatty-acid-CoA ligase (decanoate transport via vectoral Co-A coupling) | ATP [cytosol] + CoA [cytosol] + H+ [extracellular space] + Decanoate [extracellular space] → 2 H+ [cytosol] + AMP [cytosol] + PPi [cytosol] + Decanoyl-CoA [cytosol] | several | 6.2.1.3 | NC_022997_1_2398659_2400329 | -
fatty-acid-CoA ligase (dodecanoate transport via vectoral Co-A coupling) | ATP [cytosol] + CoA [cytosol] + H+ [extracellular space] + ddca [extracellular space] → 2 H+ [cytosol] + AMP [cytosol] + PPi [cytosol] + Lauroyl-CoA [cytosol] | several | 6.2.1.3 | NC_022997_1_2398659_2400329 | -
fatty-acid-CoA ligase (tetradecanoate transport via vectoral Co-A coupling) | ATP [cytosol] + CoA [cytosol] + H+ [extracellular space] + Myristic acid [extracellular space] → 2 H+ [cytosol] + AMP [cytosol] + PPi [cytosol] + Myristoyl-CoA [cytosol] | several | 6.2.1.3 | NC_022997_1_2398659_2400329 | -
fatty-acid-CoA ligase (tetradecenoate transport via vectoral Co-A coupling) | ATP [cytosol] + CoA [cytosol] + H+ [extracellular space] + tetradecenoate [extracellular space] → H+ [cytosol] + AMP [cytosol] + PPi [cytosol] + Tetradecenoyl-CoA [cytosol] | several | 6.2.1.3 | NC_022997_1_2398659_2400329 | -
fatty-acid-CoA ligase (hexadecanoate transport via vectoral Co-A coupling) | ATP [cytosol] + CoA [cytosol] + H+ [extracellular space] + Palmitate [extracellular space] → 2 H+ [cytosol] + AMP [cytosol] + PPi [cytosol] + Palmitoyl-CoA [cytosol] | several | 6.2.1.3 | NC_022997_1_2398659_2400329 | -
fatty-acid-CoA ligase (hexadecenoate transport via vectoral Co-A coupling) | ATP [cytosol] + CoA [cytosol] + H+ [extracellular space] + hexadecenoate [extracellular space] → H+ [cytosol] + AMP [cytosol] + PPi [cytosol] + Hexadecenoyl-CoA [cytosol] | several | 6.2.1.3 | NC_022997_1_2398659_2400329 | -
fatty-acid-CoA ligase (octadecanoate transport via vectoral Co-A coupling) | ATP [cytosol] + CoA [cytosol] + H+ [extracellular space] + ocdca [extracellular space] → 2 H+ [cytosol] + AMP [cytosol] + PPi [cytosol] + strcoa [cytosol] | several | 6.2.1.3 | NC_022997_1_2398659_2400329 | -
fatty-acid-CoA ligase (octadecenoate transport via vectoral Co-A coupling) | ATP [cytosol] + CoA [cytosol] + H+ [extracellular space] + octadecenoate [extracellular space] → H+ [cytosol] + AMP [cytosol] + PPi [cytosol] + Octadecenoyl-CoA [cytosol] | several | 6.2.1.3 | NC_022997_1_2398659_2400329 | -
fatty-acid-CoA ligase (hexanoate transport via vectoral Co-A coupling) | ATP [cytosol] + CoA [cytosol] + H+ [extracellular space] + Hexanoate [extracellular space] → 2 H+ [cytosol] + AMP [cytosol] + PPi [cytosol] + Hexanoyl-CoA [cytosol] | several | 6.2.1.3 | NC_022997_1_2398659_2400329 | -
fatty-acid-CoA ligase (octanoate transport via vectoral Co-A coupling) | ATP [cytosol] + CoA [cytosol] + H+ [extracellular space] + octanoate [extracellular space] → 2 H+ [cytosol] + AMP [cytosol] + PPi [cytosol] + Octanoyl-CoA [cytosol] | several | 6.2.1.3 | NC_022997_1_2398659_2400329 | -
octanoyl-CoA ligase | ATP + CoA + octanoate → H+ + AMP + PPi + Octanoyl-CoA | cytosol | 6.2.1.3 | NC_022997_1_2398659_2400329 | -
fatty-acid--CoA ligase (octadecynoate) | ATP + CoA + octadecynoate → AMP + PPi + Octadecynoyl-CoA | cytosol | 6.2.1.3 | NC_022997_1_2398659_2400329 | -
acyl-coenzyme A ligase | ATP + CoA + ocdca → H+ + AMP + PPi + strcoa | cytosol | 6.2.1.3 | NC_022997_1_2398659_2400329 | -
acyl-coenzyme A ligase | ATP + CoA + ddca → H+ + AMP + PPi + Lauroyl-CoA | cytosol | 6.2.1.3 | NC_022997_1_2398659_2400329 | -
fatty-acid--CoA ligase (decanoate), peroxisomal | ATP + CoA + Decanoate → H+ + AMP + PPi + Decanoyl-CoA | cytosol | 6.2.1.3 | NC_022997_1_2398659_2400329 | -
fatty-acid--CoA ligase (Iso-C16:1) | ATP + CoA + Fatty acid (Iso-C16:1) ⇌ H+ + AMP + PPi + Iso-C16:1 CoA | cytosol | 6.2.1.3 | NC_022997_1_2398659_2400329 | -
fatty-acid--CoA ligase (anteiso-C17:1) | ATP + CoA + Fatty acid (Anteiso-C17:1) ⇌ H+ + AMP + PPi + Anteiso-C17:1 CoA | cytosol | 6.2.1.3 | NC_022997_1_2398659_2400329 | -
fatty-acid--CoA ligase (Iso-C17:1) | ATP + CoA + Fatty acid (Iso-C17:1) ⇌ H+ + AMP + PPi + Iso-C17:1 CoA | cytosol | 6.2.1.3 | NC_022997_1_2398659_2400329 | -
fatty-acid--CoA ligase (Iso-C14:0) | ATP + CoA + fa1 → AMP + PPi + Iso-C14:0 CoA | cytosol | 6.2.1.3 | NC_022997_1_2398659_2400329 | -
fatty-acid--CoA ligase (anteiso-C15:0) | ATP + CoA + fa4 → AMP + PPi + Anteiso-C15:0 CoA | cytosol | 6.2.1.3 | NC_022997_1_2398659_2400329 | -
fatty-acid--CoA ligase (Iso-C15:0) | ATP + CoA + fa3 → AMP + PPi + Iso-C15:0 CoA | cytosol | 6.2.1.3 | NC_022997_1_2398659_2400329 | -
fatty-acid--CoA ligase (Iso-C16:0) | ATP + CoA + fa6 → AMP + PPi + Iso-C16:0 CoA | cytosol | 6.2.1.3 | NC_022997_1_2398659_2400329 | -
fatty-acid--CoA ligase (Iso-C17:0) | ATP + CoA + fa11 → AMP + PPi + Iso-C17:0 CoA | cytosol | 6.2.1.3 | NC_022997_1_2398659_2400329 | -
acyl coa transferase (c18:1(c9)) | ATP + CoA + Oleate → H+ + AMP + PPi + cis-octadec-9-enoyl-coa | cytosol | 6.2.1.3 | NC_022997_1_2398659_2400329 | -